One subsystem of AGORA2 Escherichia coli 2741950, a genome-scale metabolic model of Escherichia coli 2741950, version 2.01: 34 reactions and 35 genes.

1. 2-Aryl-2-methylmalonate carboxy-lyase
   2-Aryl-2-methylmalonate + H+ ⇌ 2-Arylpropionate + CO2  (cytosol)
   Genes: WP_001283490.1 or EC2741950_RS14625

2. alcophosphamide:NAD+ oxidoreductase
   Aldophosphamide + H+ + NADH ⇌ Alcophosphamide + NAD+  (cytosol)
   Genes: EC2741950_RS21125 or WP_001058802.1 or EC2741950_RS09530 or EC2741950_RS08445 or WP_000061766.1 or EC2741950_RS24705

3. 2-carboxybenzaldehyde dehydrogenase
   H2O + NAD+ + o-Formylbenzoic acid ⇌ 2 H+ + NADH + Phthalate  (cytosol)
   Genes: WP_001397942.1 or EC2741950_RS20405

4. Cyclohexylamine:oxygen oxidoreductase (deaminating)
   Cyclohexylamine + H2O + O2 → Cyclohexanone + Hydrogen peroxide + Ammonium  (cytosol)
   Genes: EC2741950_RS15650 or WP_001094462.1

5. (1-Hydroxycyclohexan-1-yl)acetyl-CoA cyclohexanone-lyase
   (1-Hydroxycyclohexan-1-yl)acetyl-CoA ⇌ Acetyl-CoA + Cyclohexanone + H+  (cytosol)
   Genes: WP_001013494.1 or EC2741950_RS03560

6. cis-3-Chloro-2-propene-1-ol:NAD+ oxidoreductase
   cis-3-Chloro-2-propene-1-ol + NAD+ ⇌ cis-3-Chloroallyl aldehyde + H+ + NADH  (cytosol)
   Genes: WP_000061766.1 or EC2741950_RS24705 or EC2741950_RS21125 or WP_001058802.1 or EC2741950_RS09530 or EC2741950_RS08445

7. Cephalosporin-C acetylhdrolase
   Cephalosporin C + H2O ⇌ Acetate + Deacetylcephalosporin C + H+  (cytosol)
   Genes: WP_001300821.1

8. Malonyl-CoA:3,4-dichloroaniline N-malonyltransferase
   3,4-Dichloroaniline + Malonyl-CoA ⇌ N-(3,4-Dichlorophenyl)-malonamate + CoA  (cytosol)
   Genes: WP_001397227.1 or EC2741950_RS09455

9. Dichloromethane chloride-lyase (chloride-hydrolysing)
   Dichloromethane + H2O ⇌ 2 Hydrochloric Acid + formaldehyde  (cytosol)
   Genes: EC2741950_RS22335 or EC2741950_RS18505 or WP_000281668.1

10. formaldehyde:NAD+ oxidoreductase (mycothiol-formylating)
   formaldehyde + Mycothiol + NAD+ ⇌ H+ + NADH + S-Formylmycothiol  (cytosol)
   Genes: WP_001397942.1 or EC2741950_RS20405

11. 5,6-dihydro-5-fluorouracil amidohydrolase
   5,6-Dihydro-5-fluorouracil + H2O ⇌ alpha-Fluoro-beta-ureidopropionic acid + H+  (cytosol)
   Genes: EC2741950_RS24095

12. 5-deoxy-5-fluorocytidine aminohydrolase
   5-Deoxy-5-fluorocytidine + H2O + H+ ⇌ 5-Deoxy-5-fluorouridine + Ammonium  (cytosol)
   Genes: EC2741950_RS04430

13. ATP:5-fluorodeoxyuridine 5-phosphotransferase
   5-Fluorodeoxyuridine + ATP ⇌ 5-Fluorodeoxyuridine monophosphate + ADP  (cytosol)
   Genes: WP_001173676.1

14. ATP:5-fluorouridine 5-phosphotransferase
   5-Fluorouridine + ATP ⇌ 5-Fluorouridine monophosphate + ADP  (cytosol)
   Genes: WP_001394715.1 or EC2741950_RS16915

15. 5-fluorouridine monophosphate:diphosphate phospho-alpha-D-ribosyl-transferase
   5-Fluorouracil + H+ + 5-Phospho-alpha-D-ribose 1-diphosphate ⇌ 5-Fluorouridine monophosphate + Diphosphate  (cytosol)
   Genes: EC2741950_RS14400 or WP_000334220.1

16. ATP:guanidinoethyyl-methyl-phosphate phosphotransferase
   ATP + Guanidinoethyl methyl phosphate ⇌ ADP + H+ + N-Phosphoguanidinoethyl methyl phosphate  (cytosol)
   Genes: EC2741950_RS15260

17. 4-Hydroxybenzoylformate carboxy-lyase
   4-Hydroxybenzoylformate + H+ ⇌ 4-Hydroxybenzaldehyde (iJN746) + CO2  (cytosol)
   Genes: EC2741950_RS11630

18. Trichloroethanol:NAD+ Oxidoreductase, EC 1.1.1.1
   Chloral Hydrate + H+ + NADH → Trichloroethanol + H2O + NAD+  (cytosol)
   Genes: EC2741950_RS24705 or WP_000061766.1 or EC2741950_RS08445 or EC2741950_RS09530 or WP_001058802.1 or EC2741950_RS21125

19. 4-Hydroxymethylsalicylaldehyde: NAD+ Oxidoreductase
   2-Hydroxy-4-hydroxymethyl-benzaldehyde + H2O + NAD+ ⇌ 4-Hydroxymethylsalicylate + 2 H+ + NADH  (cytosol)
   Genes: EC2741950_RS20405 or WP_001397942.1

20. 1-Hydroxy-2-naphthaldehyde: NAD+ Oxidoreductase
   1-Hydroxy-2-naphthaldehyde + H2O + NAD+ ⇌ 1-Hydroxy-2-naphthoate + 2 H+ + NADH  (cytosol)
   Genes: EC2741950_RS20405 or WP_001397942.1

21. 2-hydroxy-6-oxocyclohexane-1-carbonyl-CoA hydrolase (decyclizing)
   6-Oxo-2-hydroxycyclohexane-1-carboxyl-CoA + H2O ⇌ 3-Hydroxypimelyl-CoA + H+  (cytosol)
   Genes: EC2741950_RS03575 or EC2741950_RS13570

22. 4-hydroxy-5-phenyltetrahydro-1,3-oxazin-2-one:NAD+ oxidoreductase
   4-Hydroxy-5-phenyltetrahydro-1,3-oxazin-2-one + NAD+ ⇌ 5-Phenyl-1,3-oxazinane-2,4-dione + H+ + NADH  (cytosol)
   Genes: EC2741950_RS21125 or WP_001058802.1 or EC2741950_RS09530 or EC2741950_RS08445 or WP_000061766.1 or EC2741950_RS24705

23. 3-Isopropylbut-3-enoyl-CoA thioesterase
   3-Isopropylbut-3-enoyl-CoA + H2O ⇌ 3-Isopropylbut-3-enoic acid + CoA + 2 H+  (cytosol)
   Genes: EC2741950_RS13570 or EC2741950_RS03575

24. 2-Ketocyclohexane-1-carboxyl-CoA Hydrolase
   2-Oxocyclohexane-1-carbonyl-CoA + H2O ⇌ 2 H+ + Pimeloyl-CoA  (cytosol)
   Genes: EC2741950_RS03575 or EC2741950_RS13570

25. ATP:5-methyldeoxycytidine-5-phosphate phosphotransferase
   ATP + Deoxy-5-methylcytidylate ⇌ 5-Methyldeoxycytidine diphosphate + ADP  (cytosol)
   Genes: WP_000224573.1

26. 3-Methylsalicylaldehyde: NAD+ Oxidoreductase
   H2O + 2-Hydroxy-3-methylbenzaldehyde + NAD+ ⇌ 3-Methylsalicylate + 2 H+ + NADH  (cytosol)
   Genes: WP_001397942.1 or EC2741950_RS20405

27. 1-Naphthaldehyde: NAD+ Oxidoreductase
   1-Naphthaldehyde + H2O + NAD+ ⇌ alpha-Naphthoic acid + 2 H+ + NADH  (cytosol)
   Genes: EC2741950_RS20405 or WP_001397942.1

28. 2-Naphthaldehyde: NAD+ Oxidoreductase
   2-Naphthaldehyde + H2O + NAD+ ⇌ beta-Naphthoic acid + 2 H+ + NADH  (cytosol)
   Genes: WP_001397942.1 or EC2741950_RS20405

29. Penicillin hydrolase
   H2O + Penicillin ⇌ H+ + Penicilloic acid  (cytosol)
   Genes: EC2741950_RS24095

30. Penicillin G Hydrolase
   H2O + Penicillin G → Benzylpenicilloic acid + H+  (cytosol)
   Genes: EC2741950_RS24095

31. 2-phenyl-1,3-propanediol monocarbamate:NAD+ oxidoreductase
   2-Phenyl-1,3-propanediol monocarbamate + NAD+ ⇌ 3-Carbamoyl-2-phenylpropionaldehyde + H+ + NADH  (cytosol)
   Genes: WP_000061766.1 or EC2741950_RS24705 or WP_001058802.1 or EC2741950_RS21125 or EC2741950_RS08445 or EC2741950_RS09530

32. trans-3-Chloro-2-propene-1-ol:NAD+ oxidoreductase
   NAD+ + trans-3-Chloro-2-propene-1-ol ⇌ H+ + NADH + trans-3-Chloroallyl aldehyde  (cytosol)
   Genes: EC2741950_RS21125 or WP_001058802.1 or EC2741950_RS09530 or EC2741950_RS08445 or WP_000061766.1 or EC2741950_RS24705

33. 6-thioinosine 5-monophosphate:NAD+ oxidoreductase
   6-Thioinosine 5-monophosphate + H2O + NAD+ ⇌ 6-Thioxanthine 5-monophosphate + H+ + NADH  (cytosol)
   Genes: WP_001299507.1

34. ATP:viomycin O-phosphotransferase
   ATP + Viomycin ⇌ ADP + H+ + O-Phosphoviomycin  (cytosol)
   Genes: EC2741950_RS23495 or WP_001398133.1

Genes: WP_001283490.1, EC2741950_RS14625, EC2741950_RS21125, WP_001058802.1, EC2741950_RS09530, EC2741950_RS08445, WP_000061766.1, EC2741950_RS24705, WP_001397942.1, EC2741950_RS20405, EC2741950_RS15650, WP_001094462.1, WP_001300821.1, WP_001397227.1, EC2741950_RS09455, EC2741950_RS22335, EC2741950_RS18505, WP_000281668.1, EC2741950_RS24095, EC2741950_RS04430, WP_001173676.1, WP_001394715.1, EC2741950_RS16915, EC2741950_RS14400, WP_000334220.1, EC2741950_RS15260, EC2741950_RS11630, WP_001013494.1, EC2741950_RS03560, EC2741950_RS03575, EC2741950_RS13570, WP_000224573.1, WP_001299507.1, EC2741950_RS23495, WP_001398133.1

Subsystem: Xenobiotics metabolism